NP_bin_63_pep (JianfengLiu1/Biohydrogen_GEMs_iMeta): Fatty acid activation
Organism: an organism or community that the file does not name
3 reactions and 1 gene.
The model file names no subsystems; reactions are grouped by the subsystem or pathway that their identifiers have in BiGG, VMH, KEGG or MetaCyc, so a group may be only a fragment of its pathway.

- ATP + Coenzyme A + Hexadecanoate (n-C16:0) -> AMP + Palmitoyl-CoA (n-C16:0CoA) + Diphosphate in the cytosol. Fatty acid  CoA ligase  hexadecanoate (EC 6.2.1.3), encoded by NP_bin_63_GM001350.
- ATP + Coenzyme A + Hexadecenoate (n-C16:1) -> AMP + Hexadecenoyl-CoA (n-C16:1CoA) + Diphosphate in the cytosol. Fatty acid  CoA ligase  hexadecenoate, encoded by NP_bin_63_GM001350.
- ATP + Coenzyme A + Octadecenoate (n-C18:1) -> AMP + Octadecenoyl-CoA (n-C18:1CoA) + Diphosphate in the cytosol. Fatty acid  CoA ligase  octadecenoate, encoded by NP_bin_63_GM001350.